gapfilled_cpd15540_c0 (C-CoMP-STC/GEM-mit1002): Naphthalene degradation
Organism: an organism or community that the file does not name
3 reactions.
The model file names no subsystems; reactions are grouped by the subsystem or pathway that their identifiers have in BiGG, VMH, KEGG or MetaCyc, so a group may be only a fragment of its pathway.

1. salicylaldehyde:NAD+ oxidoreductase (rxn02107_c0), EC 1.2.1.-, 1.2.1.65
   H2O + NAD + Salicylaldehyde ⇌ NADH + 2 H+ + SALC  (cytosol)

2. naphthalene,NADH:oxygen oxidoreductase (1,2-hydroxylating) (rxn02125_c0), EC 1.14.12.12
   NADH + O2 + H+ + Naphthalene → NAD + cis-1,2-Dihydronaphthalene-1,2-diol  (cytosol)

3. cis-1,2-dihydronaphthalene-1,2-diol:NAD+ 1,2-oxidoreductase (rxn02877_c0), EC 1.3.1.29
   NAD + cis-1,2-Dihydronaphthalene-1,2-diol → NADH + H+ + 1,2-Naphthalenediol  (cytosol)